One subsystem of AGORA2 Streptococcus agalactiae FSL S3 003, a genome-scale metabolic model of Streptococcus agalactiae FSL S3 003, version 2.01: 4 reactions and 10 genes.

- 3,4-Dihydroxymandelaldehyde + H+ + NADH <-> 3,4-Dihydroxyphenylethyleneglycol + NAD+ in the cytosol. 3, 4-Dihydroxyphenylethyleneglycol:NAD+ Oxidoreductase (EC 1.1.1.1), encoded by SAG0048_RS117585 or SAG0048_RS117580 or SAG0048_RS119635 or WP_001200720.1.
- Maleylpyruvate <-> 3-Fumarylpyruvate in the cytosol. 3-Maleylpyruvate cis-trans-isomerase, encoded by WP_000933071.1.
- ATP + H+ + Protein tyrosine <-> Protein Tyrosine Phosphate + ADP in the cytosol. ATP:[protein]-L-tyrosine O-phosphotransferase (receptor-type), encoded by WP_001215128.1 or WP_001061853.1 or WP_000002567.1.
- 2-Oxoglutarate + L-tyrosine <-> 3-(4-hydroxyphenyl)pyruvate + L-glutamate in the cytosol. Tyrosine Transaminase (EC 2.6.1.1, 2.6.1.5, 2.6.1.57, 2.6.1.9), encoded by 1154806.3.486_21.peg or 1154806.3.807_18.peg.

Genes: SAG0048_RS117585, SAG0048_RS117580, SAG0048_RS119635, WP_001200720.1, WP_000933071.1, WP_001215128.1, WP_001061853.1, WP_000002567.1, 1154806.3.486_21.peg, 1154806.3.807_18.peg

Subsystem: Tyrosine metabolism